AGORA2 Streptococcus agalactiae LMG 15094: Nucleotide interconversion
Organism: Streptococcus agalactiae LMG 15094
70 reactions and 49 genes.

1. 2,3-Cyclic UMP 3-nucleotidohydrolase (23PDE2), EC 3.1.4.16
   2,3-cyclic UMP(1-) + H2O → 3-UMP(2-) + H+  (cytosol)
   Genes: WP_000033913.1 or SAG0090_RS116865

2. 2,3-Cyclic CMP 3-nucleotidohydrolase (23PDE4), EC 3.1.4.16
   2,3-Cyclic CMP + H2O → 3-cmp + H+  (cytosol)
   Genes: SAG0090_RS116865 or WP_000033913.1

3. 2,3-Cyclic AMP 3-nucleotidohydrolase (23PDE7), EC 3.1.4.16
   2,3-Cyclic AMP + H2O → 3-AMP(2-) + H+  (cytosol)
   Genes: WP_000033913.1 or SAG0090_RS116865

4. 2,3-Cyclic GMP 3-nucleotidohydrolase (23PDE9), EC 3.1.4.16
   2,3-Cyclic GMP + H2O → 3-GMP + H+  (cytosol)
   Genes: WP_000033913.1 or SAG0090_RS116865

5. Adenylate Kinase (ADK1), EC 2.7.4.3
   AMP + ATP ⇌ 2 ADP  (cytosol)
   Genes: 1154823.3.1198_17.peg

6. Adentylate Kinase (GTP) (ADK3), EC 2.7.4.10, 2.7.4.4
   AMP + GTP ⇌ ADP + GDP  (cytosol)
   Genes: 1154823.3.1198_17.peg

7. Adenylate Cyclase (ADNCYC), EC 4.6.1.1
   ATP → 3,5-cyclic AMP(1-) + Diphosphate  (cytosol)
   Genes: (SAG0090_RS114950 or WP_000149079.1) or (SAG0090_RS114950 or WP_000149079.1)

8. ADPribose Diphosphatase (ADPRDP), EC 3.6.1.13
   ADPribose + H2O → AMP + 2 H+ + alpha-D-Ribose 5-phosphate  (cytosol)
   Genes: QOR44_RS07540 or SAG0090_RS117125

9. 3, 5-Bisphosphate Nucleotidase (BPNT), EC 3.1.3.7, 3.1.3.97
   H2O + adenosine 3,5-bismonophosphate(4-) → AMP + phosphate  (cytosol)

10. ATPcytidine 5-Phosphotransferase (CYTDK1), EC 2.7.1.213, 2.7.1.48
   ATP + Cytidine → ADP + CMP + H+  (cytosol)
   Genes: SAG0090_RS113275 or WP_001227819.1

11. cytidine kinase (GTP) (CYTDK2), EC 2.7.1.213, 2.7.1.48
   Cytidine + GTP → CMP + GDP + H+  (cytosol)
   Genes: SAG0090_RS113275 or WP_001227819.1

12. Cytidylate Kinase (CMP) (CYTK1), EC 2.7.4.14, 2.7.4.25
   ATP + CMP ⇌ ADP + CDP  (cytosol)
   Genes: SAG0090_RS118255 or cmk

13. adenylate kinase (CTP) (ADK5)
   AMP + CTP ⇌ ADP + CDP  (cytosol)
   Genes: 1154823.3.1198_17.peg

14. Nucleoside-Diphosphate Kinase (ATP:CDP) (NDPK3), EC 2.7.4.6
   ATP + CDP ⇌ ADP + CTP  (cytosol)
   Genes: SAG0090_RS115805 or WP_000438312.1

15. ribonucleoside-triphosphate reductase (CTP) (RNTR3), EC 1.17.4.2
   CTP + Reduced thioredoxin → dCTP + H2O + Oxidized thioredoxin  (cytosol)
   Genes: SAG0090_RS118955

16. adenylate kinase (dCTP) (ADK8)
   AMP + dCTP ⇌ ADP + dCDP  (cytosol)
   Genes: 1154823.3.1198_17.peg

17. Cytidylate Kinase (dCMP) (CYTK2), EC 2.7.4.13, 2.7.4.14, 2.7.4.25
   ATP + dCMP ⇌ ADP + dCDP  (cytosol)
   Genes: cmk or SAG0090_RS118255

18. Nucleoside-Diphosphate Kinase (ATP:dCDP) (NDPK7), EC 2.7.4.6
   ATP + dCDP ⇌ ADP + dCTP  (cytosol)
   Genes: SAG0090_RS115805 or WP_000438312.1

19. Ribonucleoside-Diphosphate Reductase (CDP) (RNDR3), EC 1.17.4.1
   CDP + Reduced thioredoxin → dCDP + H2O + Oxidized thioredoxin  (cytosol)
   Genes: (SAG0090_RS113315 or SAG0090_RS116950) and (SAG0090_RS116860 or SAG0090_RS116955) and (SAG0090_RS116960 or SAG0090_RS113310)

20. Deoxyuridine Kinase (ATP:Deoxyuridine) (DURIK1), EC 2.7.1.145, 2.7.1.21
   ATP + Deoxyuridine → ADP + dUMP + H+  (cytosol)
   Genes: QOR44_RS05390 or SAG0090_RS115030

21. Thymidylate Synthase (TMDS), EC 2.1.1.45
   dUMP + 5,10-Methylenetetrahydrofolate → 7,8-Dihydrofolate + dTMP  (cytosol)
   Genes: 1154823.3.1893_20.peg

22. DTMP Kinase (DTMPK), EC 2.7.4.12, 2.7.4.13, 2.7.4.9
   ATP + dTMP → ADP + dTDP  (cytosol)
   Genes: WP_000715592.1 or SAG0090_RS116980

23. adenylate kinase (dTTP) (ADK10)
   AMP + dTTP ⇌ ADP + dTDP  (cytosol)
   Genes: 1154823.3.1198_17.peg

24. Nucleoside-Diphosphate Kinase (ATP:dTDP) (NDPK4), EC 2.7.4.6
   ATP + dTDP ⇌ ADP + dTTP  (cytosol)
   Genes: SAG0090_RS115805 or WP_000438312.1

25. ATP:dUMP Phosphotransferase (URIDK3), EC 3.2.1.18
   ATP + dUMP ⇌ ADP + dUDP  (cytosol)
   Genes: gmk or SAG0090_RS116375

26. adenylate kinase (dUTP) (ADK11)
   AMP + dUTP ⇌ ADP + dUDP  (cytosol)
   Genes: 1154823.3.1198_17.peg

27. Nucleoside-Diphosphate Kinase (ATP:dUDP) (NDPK6), EC 2.7.4.6
   ATP + dUDP ⇌ ADP + dUTP  (cytosol)
   Genes: SAG0090_RS115805 or WP_000438312.1

28. Deoxyuridine Phosphorylase (DURIPP), EC 2.4.2.1, 2.4.2.2, 2.4.2.3, 2.4.2.4
   Deoxyuridine + phosphate ⇌ 2-Deoxy-D-ribose 1-phosphate + uracil  (cytosol)
   Genes: (SAG0090_RS118190 or SAG0090_RS118180) or (WP_000173383.1 or WP_000022110.1)

29. Nucleoside-Diphosphate Kinase (ATP:GDP) (NDPK1), EC 2.7.4.6
   ATP + GDP ⇌ ADP + GTP  (cytosol)
   Genes: SAG0090_RS115805 or WP_000438312.1

30. Nucleoside-Diphosphate Kinase (ATP:DIDP) (NDPK10), EC 2.7.4.6
   ATP + dIDP ⇌ ADP + dITP(4-)  (cytosol)
   Genes: WP_000438312.1

31. Nucleoside-Diphosphate Kinase (ATP:UDP) (NDPK2), EC 2.7.4.6
   ATP + UDP ⇌ ADP + UTP  (cytosol)
   Genes: 1154823.3.836_16.peg

32. CTP Synthase (NH3) (CTPS1), EC 6.3.4.2
   ATP + Ammonium + UTP → ADP + CTP + 2 H+ + phosphate  (cytosol)
   Genes: SAG0090_RS110505 or (WP_000514053.1 or SAG0090_RS115945)

33. UTPcytidine 5-phosphotransferase (CYTDK4), EC 2.7.1.48
   Cytidine + UTP → CMP + H+ + UDP  (cytosol)
   Genes: SAG0090_RS113275 or WP_001227819.1

34. ribonucleoside-triphosphate reductase (UTP) (RNTR4), EC 1.17.4.2
   Reduced thioredoxin + UTP → dUTP + H2O + Oxidized thioredoxin  (cytosol)
   Genes: SAG0090_RS118955

35. Uridine triphosphate:AMP phosphotransferase (UTPATPT), EC 2.7.4.10
   AMP + UTP ⇌ ADP + UDP  (cytosol)
   Genes: 1154823.3.1198_17.peg

36. ATP:nucleoside-phosphate phosphotransferase (NPPH)
   ATP + Nucleoside phosphate ⇌ ADP + Nucleoside diphosphate  (cytosol)
   Genes: gmk or SAG0090_RS116375

37. 5-Nucleotidase (AMP) (NTD7), EC 3.1.3.5
   AMP + H2O → Adenosine + phosphate  (cytosol)
   Genes: SAG0090_RS110885

38. Adenosine Kinase (ADNK1), EC 2.7.1.20, 2.7.1.74
   Adenosine + ATP → ADP + AMP + H+  (cytosol)
   Genes: SAG0090_RS119710 or coaE

39. Purine-Nucleoside Phosphorylase (Adenosine) (PUNP1), EC 2.4.2.1
   Adenosine + phosphate ⇌ Adenine + alpha-D-Ribose 1-phosphate  (cytosol)
   Genes: (SAG0090_RS118190 or SAG0090_RS118180) or (WP_000173383.1 or WP_000022110.1)

40. Purine-Nucleoside Phosphorylase (Xanthosine) (PUNP7), EC 2.4.2.-, 2.4.2.1
   phosphate + xanthosine ⇌ alpha-D-Ribose 1-phosphate + Xanthine  (cytosol)
   Genes: (SAG0090_RS118190 or SAG0090_RS118180) or (WP_000173383.1 or WP_000022110.1)

41. Ribonucleoside-Diphosphate Reductase (ADP) (RNDR1), EC 1.17.4.1
   ADP + Reduced thioredoxin → dADP + H2O + Oxidized thioredoxin  (cytosol)
   Genes: (SAG0090_RS113315 or SAG0090_RS116950) and (SAG0090_RS116860 or SAG0090_RS116955) and (SAG0090_RS116960 or SAG0090_RS113310)

42. adenylate kinase (dATP) (ADK7)
   AMP + dATP ⇌ ADP + dADP  (cytosol)
   Genes: 1154823.3.1198_17.peg

43. guanylate kinase (GMPdATP) (GK2), EC 2.7.4.8
   dATP + GMP ⇌ dADP + GDP  (cytosol)
   Genes: gmk or SAG0090_RS116375

44. Nucleoside-Diphosphate Kinase (ATP:dADP) (NDPK8), EC 2.7.4.6
   ATP + dADP ⇌ ADP + dATP  (cytosol)
   Genes: SAG0090_RS115805 or WP_000438312.1

45. ATP:AMP Phosphotransferase Ec:2.7.4.11 (r0345)
   ATP + dAMP(2-) ⇌ ADP + dADP  (cytosol)
   Genes: WP_001050424.1 or SAG0090_RS114085

46. Ribonucleoside-Diphosphate Reductase (GDP) (RNDR2), EC 1.17.4.1
   GDP + Reduced thioredoxin → dGDP + H2O + Oxidized thioredoxin  (cytosol)
   Genes: (SAG0090_RS116950 or SAG0090_RS113315) and (SAG0090_RS113310 or SAG0090_RS116960) and (SAG0090_RS116955 or SAG0090_RS116860)

47. adenylate kinase (dGTP) (ADK9)
   AMP + dGTP ⇌ ADP + dGDP  (cytosol)
   Genes: 1154823.3.1198_17.peg

48. Deoxyguanylate Kinase (dGMP:ATP) (DGK1), EC 2.7.4.12, 2.7.4.13, 2.7.4.8
   ATP + dGMP ⇌ ADP + dGDP  (cytosol)
   Genes: (SAG0090_RS116375 or gmk) or (SAG0090_RS116375 or gmk)

49. Nucleoside-Diphosphate Kinase (ATP:dGDP) (NDPK5), EC 2.7.4.6
   ATP + dGDP ⇌ ADP + dGTP  (cytosol)
   Genes: SAG0090_RS115805 or WP_000438312.1

50. Nucleoside triphosphate tripolyhydrolase (NTPTP1), EC 3.1.5.1
   dGTP + H2O → Deoxyguanosine + triphosphate(5-)  (cytosol)
   Genes: SAG0090_RS112970

51. ATP:Deoxyguanosine 5-Phosphotransferase (r0456), EC 2.7.1.113
   ATP + Deoxyguanosine → ADP + dGMP + H+  (cytosol)
   Genes: (SAG0090_RS117790 and (WP_000909520.1 or SAG0090_RS117790)) or SAG0090_RS117790

52. 5-Nucleotidase (dGMP) (NTD8), EC 3.1.3.5, 3.1.3.89
   dGMP + H2O → Deoxyguanosine + phosphate  (cytosol)
   Genes: SAG0090_RS110885

53. adenylate kinase (Inorganic triphosphate) (ADK2), EC 2.7.4.3
   AMP + triphosphate(5-) ⇌ ADP + Diphosphate  (cytosol)
   Genes: SAG0090_RS114085 or WP_001050424.1

54. Ribonucleoside-Diphosphate Reductase (UDP) (RNDR4), EC 1.17.4.1
   Reduced thioredoxin + UDP → dUDP + H2O + Oxidized thioredoxin  (cytosol)
   Genes: (SAG0090_RS116950 or SAG0090_RS113315) and (SAG0090_RS116955 or SAG0090_RS116860) and (SAG0090_RS116960 or SAG0090_RS113310)

55. ribonucleoside-triphosphate reductase (ATP) (RNTR1), EC 1.17.4.2
   ATP + Reduced thioredoxin → dATP + H2O + Oxidized thioredoxin  (cytosol)
   Genes: SAG0090_RS118955

56. ribonucleoside-triphosphate reductase (GTP) (RNTR2), EC 1.17.4.2
   GTP + Reduced thioredoxin → dGTP + H2O + Oxidized thioredoxin  (cytosol)
   Genes: SAG0090_RS118955

57. Thymidine Kinase (ATP:Thymidine) (TMDK1), EC 2.7.1.145, 2.7.1.21
   ATP + Thymidine → ADP + dTMP + H+  (cytosol)
   Genes: QOR44_RS05390 or SAG0090_RS115030

58. UMP Kinase (UMPK), EC 2.7.4.14, 2.7.4.22, 2.7.4.4
   ATP + UMP ⇌ ADP + UDP  (cytosol)
   Genes: (SAG0090_RS114085 or WP_001050424.1) or (gmk or SAG0090_RS116375)

59. Adenylosuccinate Synthase (ADSS), EC 6.3.4.4
   L-aspartate + GTP + IMP → N6-(1,2-Dicarboxyethyl)-AMP + GDP + 2 H+ + phosphate  (cytosol)
   Genes: 1154823.3.415.peg

60. ITPcytidine 5-phosphotransferase (CYTDK3), EC 2.7.4.14
   Cytidine + ITP(3-) → CMP + H+ + IDP(3-)  (cytosol)
   Genes: cmk or SAG0090_RS118255

61. Nucleoside-Diphosphate Kinase (ATP:IDP) (NDPK9), EC 2.7.4.6
   ATP + IDP(3-) ⇌ ADP + ITP(3-)  (cytosol)
   Genes: SAG0090_RS115805 or WP_000438312.1

62. Deoxyadenosine Deaminase (DADA), EC 3.5.4.4
   2-deoxyadenosine + H2O + H+ → Deoxyinosine + Ammonium  (cytosol)
   Genes: SAG0090_RS118505 or WP_000189636.1

63. Deoxyadenosine Kinase (DADNK), EC 2.7.1.145, 2.7.1.74, 2.7.1.76
   ATP + 2-deoxyadenosine → ADP + dAMP(2-) + H+  (cytosol)
   Genes: (SAG0090_RS117790 or WP_000909520.1) and SAG0090_RS117790

64. 5-Nucleotidase (dAMP) (NTD6), EC 3.1.3.5, 3.1.3.89
   dAMP(2-) + H2O → 2-deoxyadenosine + phosphate  (cytosol)
   Genes: SAG0090_RS110885

65. Guanylate Kinase (GMP:ATP) (GK1), EC 2.7.4.8
   ATP + GMP ⇌ ADP + GDP  (cytosol)
   Genes: (gmk or SAG0090_RS116375) or (SAG0090_RS116375 or gmk)

66. GMP Reductase (GMPR), EC 1.7.1.7
   GMP + 2 H+ + NADPH → IMP + NADP+ + Ammonium  (cytosol)
   Genes: 1154823.3.1003.peg

67. IMP Dehydrogenase (IMPD), EC 1.1.1.205
   H2O + IMP + NAD+ → H+ + NADH + Xanthosine 5-phosphate  (cytosol)
   Genes: 1154823.3.897_19.peg

68. GMP Synthase (GMPS2), EC 6.3.5.2
   ATP + L-glutamine + H2O + Xanthosine 5-phosphate → AMP + L-glutamate + GMP + 2 H+ + Diphosphate  (cytosol)
   Genes: 1154823.3.75_17.peg

69. 5-Nucleotidase (GMP) (NTD9), EC 3.1.3.5
   GMP + H2O → Guanosine + phosphate  (cytosol)
   Genes: SAG0090_RS110885

70. 5-Nucleotidase (XMP) (NTD10), EC 3.1.3.5
   H2O + Xanthosine 5-phosphate → phosphate + xanthosine  (cytosol)
   Genes: SAG0090_RS110885